A KEGG organism pathway
Organism: Salmonella enterica subsp. enterica serovar Agona 24249 (Prokaryotes > Bacteria > Enterobacteria > Salmonella) (part 4 of 9)
The steps and any description are KEGG's general ones. This genome's genes are matched to them by orthology.

Reaction sequence 40:
(2) D-glycero-beta-D-manno-Heptose 7-phosphate <=> D-glycero-beta-D-manno-Heptose 1,7-bisphosphate. ATP + D-glycero-beta-D-manno-Heptose 7-phosphate <=> ADP + D-glycero-beta-D-manno-Heptose 1,7-bisphosphate (R05646, EC 2.7.1.167). Catalysed by D-beta-D-heptose 7-phosphate kinase / D-beta-D-heptose 1-phosphate adenosyltransferase: Q786_15600.
(3) D-glycero-beta-D-manno-Heptose 1,7-bisphosphate <=> D-glycero-beta-D-manno-Heptose 1-phosphate. D-glycero-beta-D-manno-Heptose 1,7-bisphosphate + H2O <=> D-glycero-beta-D-manno-Heptose 1-phosphate + Orthophosphate (R05647, EC 3.1.3.82). Catalysed by D-glycero-D-manno-heptose 1,7-bisphosphate phosphatase: Q786_01300.
(4) D-glycero-beta-D-manno-Heptose 1-phosphate <=> ADP-D-glycero-beta-D-manno-heptose. ATP + D-glycero-beta-D-manno-Heptose 1-phosphate <=> Diphosphate + ADP-D-glycero-beta-D-manno-heptose (R05644, EC 2.7.7.70). Catalysed by D-beta-D-heptose 7-phosphate kinase / D-beta-D-heptose 1-phosphate adenosyltransferase: Q786_15600.
(5) ADP-D-glycero-beta-D-manno-heptose <=> ADP-L-glycero-beta-D-manno-heptose (R05176, EC 5.1.3.20). Catalysed by ADP-L-glycero-D-manno-heptose 6-epimerase: rfaD (Q786_18140).

Reaction sequence 41:
(1) L-Aspartate <=> Iminoaspartate. L-Aspartate + Oxygen <=> Iminoaspartate + Hydrogen peroxide (R00481, EC 1.4.3.16). Catalysed by L-aspartate oxidase: Q786_12810.
(2) Iminoaspartate <=> Quinolinate. Quinolinate + 2 H2O + Orthophosphate <=> Iminoaspartate + Glycerone phosphate (R04292, EC 2.5.1.72). Catalysed by quinolinate synthase: Q786_03665.
(3) Quinolinate <=> Nicotinate D-ribonucleotide. Nicotinate D-ribonucleotide + Diphosphate + CO2 <=> Quinolinate + 5-Phospho-alpha-D-ribose 1-diphosphate (R03348, EC 2.4.2.19). Catalysed by nicotinate-nucleotide pyrophosphorylase (carboxylating): Q786_00735.
(4) Nicotinate D-ribonucleotide <=> Deamino-NAD+. ATP + Nicotinate D-ribonucleotide <=> Diphosphate + Deamino-NAD+ (R03005, EC 2.7.7.1, 2.7.7.18). Catalysed by nicotinate-nucleotide adenylyltransferase: Q786_03160; HTH-type transcriptional regulator, transcriptional repressor of NAD biosynthesis genes: Q786_22680.
(5) Deamino-NAD+ <=> NAD+. ATP + Deamino-NAD+ + Ammonia <=> AMP + Diphosphate + NAD+ (R00189, EC 6.3.1.5). Catalysed by NAD+ synthase: nadE (Q786_08705).

Reaction sequence 42:
(1) L-Valine <=> 3-Methyl-2-oxobutanoic acid. Reaction R01214 (Q786_19120), as in step 5 of reaction sequence 6.
(2) 3-Methyl-2-oxobutanoic acid <=> 2-Dehydropantoate. 5,10-Methylenetetrahydrofolate + 3-Methyl-2-oxobutanoic acid + H2O <=> Tetrahydrofolate + 2-Dehydropantoate (R01226, EC 2.1.2.11). Catalysed by 3-methyl-2-oxobutanoate hydroxymethyltransferase: panB (Q786_00960).
(3) 2-Dehydropantoate <=> (R)-Pantoate. (R)-Pantoate + NADP+ <=> 2-Dehydropantoate + NADPH + H+ (R02472, EC 1.1.1.169). Catalysed by 2-dehydropantoate 2-reductase: Q786_02135, Q786_12735.
(4) New starting compound: L-Aspartate <=> beta-Alanine. L-Aspartate <=> beta-Alanine + CO2 (R00489, EC 4.1.1.11). Catalysed by aspartate 1-decarboxylase: Q786_00950.
(5) (R)-Pantoate + beta-Alanine <=> Pantothenate. ATP + (R)-Pantoate + beta-Alanine <=> AMP + Diphosphate + Pantothenate (R02473, EC 6.3.2.1). Catalysed by pantoate--beta-alanine ligase: panC (Q786_00955).

Reaction sequence 43:
(1) Pantothenate <=> D-4'-Phosphopantothenate. ATP + Pantothenate <=> ADP + D-4'-Phosphopantothenate (R03018, EC 2.7.1.33). Catalysed by type I pantothenate kinase: Q786_20290.
(2) D-4'-Phosphopantothenate <=> (R)-4'-Phosphopantothenoyl-L-cysteine. CTP + D-4'-Phosphopantothenate + L-Cysteine <=> CMP + Diphosphate + (R)-4'-Phosphopantothenoyl-L-cysteine (R04231, EC 6.3.2.5). Catalysed by phosphopantothenoylcysteine decarboxylase / phosphopantothenate---cysteine ligase: Q786_18240.
(3) (R)-4'-Phosphopantothenoyl-L-cysteine <=> Pantetheine 4'-phosphate. (R)-4'-Phosphopantothenoyl-L-cysteine <=> Pantetheine 4'-phosphate + CO2 (R03269, EC 4.1.1.36). Catalysed by phosphopantothenoylcysteine decarboxylase / phosphopantothenate---cysteine ligase: Q786_18240.
(4) Pantetheine 4'-phosphate <=> Dephospho-CoA. ATP + Pantetheine 4'-phosphate <=> Diphosphate + Dephospho-CoA (R03035, EC 2.7.7.3). Catalysed by pantetheine-phosphate adenylyltransferase: coaD (Q786_18215).
(5) Dephospho-CoA <=> CoA. ATP + Dephospho-CoA <=> ADP + CoA (R00130, EC 2.7.1.24). Catalysed by dephospho-CoA kinase: coaE (Q786_00710).

Reaction sequence 44:
(1) Pimeloyl-[acyl-carrier protein] <=> 8-Amino-7-oxononanoate. Pimeloyl-[acyl-carrier protein] + L-Alanine <=> 8-Amino-7-oxononanoate + Acyl-carrier protein + CO2 (R10124, EC 2.3.1.47). Catalysed by 8-amino-7-oxononanoate synthase: Q786_03860.
(2) New starting compound: Pimeloyl-CoA <=> 8-Amino-7-oxononanoate. Pimeloyl-CoA + L-Alanine <=> 8-Amino-7-oxononanoate + CoA + CO2 (R03210, EC 2.3.1.47). Catalysed by 8-amino-7-oxononanoate synthase: Q786_03860.
(3) 8-Amino-7-oxononanoate <=> 7,8-Diaminononanoate. S-Adenosyl-L-methionine + 8-Amino-7-oxononanoate <=> S-Adenosyl-4-methylthio-2-oxobutanoate + 7,8-Diaminononanoate (R03231, EC 2.6.1.62). Catalysed by adenosylmethionine---8-amino-7-oxononanoate aminotransferase: Q786_03850.
(4) 7,8-Diaminononanoate <=> Dethiobiotin. ATP + 7,8-Diaminononanoate + CO2 <=> ADP + Orthophosphate + Dethiobiotin (R03182, EC 6.3.3.3). Catalysed by dethiobiotin synthetase: bioD (Q786_03870), Q786_07800.
(5) Dethiobiotin <=> Biotin. Dethiobiotin + Sulfur donor + 2 S-Adenosyl-L-methionine + 2 e- + 2 H+ <=> Biotin + 2 L-Methionine + 2 5'-Deoxyadenosine (R01078, EC 2.8.1.6). Catalysed by biotin synthase: Q786_03855.

Reaction sequence 45:
(1) 3,4-Dihydroxyphenylacetate <=> 2-Hydroxy-5-carboxymethylmuconate semialdehyde. 3,4-Dihydroxyphenylacetate + Oxygen <=> 2-Hydroxy-5-carboxymethylmuconate semialdehyde (R03303, EC 1.13.11.15). Catalysed by 3,4-dihydroxyphenylacetate 2,3-dioxygenase: Q786_04930.
(2) 2-Hydroxy-5-carboxymethylmuconate semialdehyde <=> 5-Carboxymethyl-2-hydroxymuconate. 2-Hydroxy-5-carboxymethylmuconate semialdehyde + NAD+ + H2O <=> 5-Carboxymethyl-2-hydroxymuconate + NADH + H+ (R04418, EC 1.2.1.60). Catalysed by 5-carboxymethyl-2-hydroxymuconic-semialdehyde dehydrogenase: Q786_04925.
(3) 5-Carboxymethyl-2-hydroxymuconate <=> 5-Carboxy-2-oxohept-3-enedioate (R04379, EC 5.3.3.10). Catalysed by 5-carboxymethyl-2-hydroxymuconate isomerase: Q786_04935.
(4) 5-Carboxy-2-oxohept-3-enedioate <=> 2-Hydroxyhepta-2,4-dienedioate. 5-Carboxy-2-oxohept-3-enedioate <=> 2-Hydroxyhepta-2,4-dienedioate + CO2 (R04380, EC 4.1.1.68). Catalysed by 5-oxopent-3-ene-1,2,5-tricarboxylate decarboxylase / 2-hydroxyhepta-2,4-diene-1,7-dioate isomerase: Q786_04920.
(5) 2-Hydroxyhepta-2,4-dienedioate <=> 2-Oxohept-3-enedioate. 2-Oxohept-3-enedioate <=> 2-Hydroxyhepta-2,4-dienedioate (R04134, EC 5.3.3.-). Catalysed by 5-oxopent-3-ene-1,2,5-tricarboxylate decarboxylase / 2-hydroxyhepta-2,4-diene-1,7-dioate isomerase: Q786_04920.

Reaction sequence 46:
(1) Ascorbate <=> L-Ascorbate 6-phosphate. Protein N(pi)-phospho-L-histidine + Ascorbate <=> Protein histidine + L-Ascorbate 6-phosphate (R07671, EC 2.7.1.194). Catalysed by ascorbate PTS system EIIA or EIIAB component: Q786_11565, Q786_21595; ascorbate PTS system EIIB component: Q786_04280, Q786_11560, Q786_21590; ascorbate PTS system EIIC component: Q786_04275, ulaA (Q786_11555), Q786_21585.
(2) L-Ascorbate 6-phosphate <=> 3-Dehydro-L-gulonate 6-phosphate. L-Ascorbate 6-phosphate + H2O <=> 3-Dehydro-L-gulonate 6-phosphate (R07677, EC 3.1.1.-). Catalysed by L-ascorbate 6-phosphate lactonase: Q786_21580.
(3) 3-Dehydro-L-gulonate 6-phosphate <=> L-Xylulose 5-phosphate. 3-Dehydro-L-gulonate 6-phosphate + H+ <=> L-Xylulose 5-phosphate + CO2 (R07125, EC 4.1.1.85). Catalysed by 3-dehydro-L-gulonate-6-phosphate decarboxylase: ulaD (Q786_17955), ulaD (Q786_21600).
(4) L-Xylulose 5-phosphate <=> L-Ribulose 5-phosphate. L-Ribulose 5-phosphate <=> L-Xylulose 5-phosphate (R03244, EC 5.1.3.22). Catalysed by L-ribulose-5-phosphate 3-epimerase: Q786_17960, Q786_21605.
(5) L-Ribulose 5-phosphate <=> D-Xylulose 5-phosphate (R05850, EC 5.1.3.4). Catalysed by L-ribulose-5-phosphate 4-epimerase: araD (Q786_00505), araD (Q786_17965), araD (Q786_21610).

Reaction sequence 47:
(1) Nitrate <=> Nitrite. Nitrite + Acceptor + H2O <=> Nitrate + Reduced acceptor (R00798, EC 1.7.99.-). Catalysed by nitrate reductase / nitrite oxidoreductase, alpha subunit: narZ (Q786_06370), narZ (Q786_07340); nitrate reductase / nitrite oxidoreductase, beta subunit: narH (Q786_06375), narH (Q786_07335); nitrate reductase gamma subunit: narI (Q786_06385), narI (Q786_07325); nitrate reductase (cytochrome): Q786_11140; nitrate reductase (cytochrome), electron transfer subunit: napB (Q786_11125). Alternatively: Nitrate + Hydroquinone <=> Nitrite + Quinone + H2O (R09497, EC 1.7.5.1). Catalysed by nitrate reductase / nitrite oxidoreductase, alpha subunit: narZ; nitrate reductase / nitrite oxidoreductase, beta subunit: narH; nitrate reductase gamma subunit: narI. Alternatively: 2 Ferrocytochrome + Nitrate <=> 2 Ferricytochrome + Nitrite + H2O (R03071, EC 1.9.6.1). Catalysed by nitrate reductase (cytochrome): Q786_11140.
(2) Nitrite <=> Ammonia. Ammonia + 3 NAD+ + 2 H2O <=> Nitrite + 3 NADH + 3 H+ (R00787, EC 1.7.1.15). Catalysed by nitrite reductase (NADH) large subunit: Q786_16945; nitrite reductase (NADH) small subunit: nirD (Q786_16950). Alternatively: Ammonia + 2 H2O + 6 Ferricytochrome c <=> Nitrite + 6 Ferrocytochrome c + 6 H+ (R05712, EC 1.7.2.2). Catalysed by nitrite reductase (cytochrome c-552): nrfA (Q786_20990).

Reaction sequence 48:
(1) L-Arginine <=> N2-Succinyl-L-arginine. Succinyl-CoA + L-Arginine <=> CoA + N2-Succinyl-L-arginine (R00832, EC 2.3.1.109). Catalysed by arginine N-succinyltransferase: Q786_08735.
(2) N2-Succinyl-L-arginine <=> N2-Succinyl-L-ornithine. N2-Succinyl-L-arginine + 2 H2O <=> N2-Succinyl-L-ornithine + CO2 + 2 Ammonia (R04189, EC 3.5.3.23). Catalysed by succinylarginine dihydrolase: Q786_08725.
(3) N2-Succinyl-L-ornithine <=> N-Succinyl-L-glutamate 5-semialdehyde. N2-Succinyl-L-ornithine + 2-Oxoglutarate <=> N-Succinyl-L-glutamate 5-semialdehyde + L-Glutamate (R04217, EC 2.6.1.81). Catalysed by succinylornithine aminotransferase: Q786_08740.
(4) N-Succinyl-L-glutamate 5-semialdehyde <=> N-Succinyl-L-glutamate. N-Succinyl-L-glutamate 5-semialdehyde + NAD+ + H2O <=> N-Succinyl-L-glutamate + NADH + H+ (R05049, EC 1.2.1.71). Catalysed by succinylglutamic semialdehyde dehydrogenase: astD (Q786_08730).
(5) N-Succinyl-L-glutamate <=> L-Glutamate. N-Succinyl-L-glutamate + H2O <=> L-Glutamate + Succinate (R00411, EC 3.5.1.96). Catalysed by succinylglutamate desuccinylase: Q786_08720.

Reaction sequence 49:
(1) GTP <=> (8S)-3',8-Cyclo-7,8-dihydroguanosine 5'-triphosphate. GTP + S-Adenosyl-L-methionine + Reduced acceptor <=> (8S)-3',8-Cyclo-7,8-dihydroguanosine 5'-triphosphate + 5'-Deoxyadenosine + L-Methionine + Acceptor (R09394, EC 4.1.99.22). Catalysed by GTP 3',8-cyclase: moaA (Q786_03890).
(2) (8S)-3',8-Cyclo-7,8-dihydroguanosine 5'-triphosphate <=> Precursor Z. (8S)-3',8-Cyclo-7,8-dihydroguanosine 5'-triphosphate + H2O <=> Precursor Z + Diphosphate (R11372, EC 4.6.1.17). Catalysed by cyclic pyranopterin monophosphate synthase: moaC (Q786_03900).
(3) Precursor Z <=> Molybdopterin. Precursor Z + 2 Thiocarboxy-[sulfur-carrier protein] <=> Molybdopterin + 2 Sulfur-carrier protein (R09395, EC 2.8.1.12). Catalysed by molybdopterin synthase catalytic subunit: moaE (Q786_03910).
(4) Molybdopterin <=> Adenylated molybdopterin. ATP + Molybdopterin <=> Diphosphate + Adenylated molybdopterin (R09726, EC 2.7.7.75). Catalysed by molybdopterin adenylyltransferase: Q786_03895; molybdopterin adenylyltransferase: mogA (Q786_00035).
(5) Adenylated molybdopterin <=> Molybdoenzyme molybdenum cofactor. Adenylated molybdopterin + Molybdate <=> Molybdoenzyme molybdenum cofactor + AMP + H2O (R09735, EC 2.10.1.1). Catalysed by molybdopterin molybdotransferase: Q786_04125.

Reaction sequence 50:
(1) D-Glucose 1-phosphate <=> CDP-glucose. CTP + D-Glucose 1-phosphate <=> Diphosphate + CDP-glucose (R00956, EC 2.7.7.33). Catalysed by glucose-1-phosphate cytidylyltransferase: Q786_10330.
(2) CDP-glucose <=> CDP-4-dehydro-6-deoxy-D-glucose. CDP-glucose <=> CDP-4-dehydro-6-deoxy-D-glucose + H2O (R02426, EC 4.2.1.45). Catalysed by CDP-glucose 4,6-dehydratase: Q786_10325.
(3) CDP-4-dehydro-6-deoxy-D-glucose <=> CDP-4-dehydro-3,6-dideoxy-D-glucose. CDP-4-dehydro-3,6-dideoxy-D-glucose + NAD+ + H2O <=> CDP-4-dehydro-6-deoxy-D-glucose + NADH + H+ (R03391, EC 1.17.1.1). Catalysed by CDP-4-dehydro-6-deoxyglucose reductase, E3: Q786_10335; CDP-4-dehydro-6-deoxyglucose reductase, E1: Q786_10320. Alternatively: CDP-4-dehydro-3,6-dideoxy-D-glucose + NADP+ + H2O <=> CDP-4-dehydro-6-deoxy-D-glucose + NADPH + H+ (R03392, EC 1.17.1.1). Catalysed by CDP-4-dehydro-6-deoxyglucose reductase, E3: Q786_10335; CDP-4-dehydro-6-deoxyglucose reductase, E1: Q786_10320.
(4) CDP-4-dehydro-3,6-dideoxy-D-glucose <=> CDP-abequose. CDP-4-dehydro-3,6-dideoxy-D-glucose + NADPH + H+ <=> CDP-abequose + NADP+ (R08711, EC 1.1.1.341). Catalysed by CDP-abequose synthase: Q786_10315.

Reaction sequence 51:
(1) L-Arginine <=> Agmatine. L-Arginine <=> Agmatine + CO2 (R00566, EC 4.1.1.19). Catalysed by arginine decarboxylase: Q786_21095; arginine decarboxylase: Q786_14960.
(2) Agmatine <=> Putrescine. Agmatine + H2O <=> Putrescine + Urea (R01157, EC 3.5.3.11). Catalysed by agmatinase: Q786_14910.
(3) New starting compound: S-Adenosyl-L-methionine <=> S-Adenosylmethioninamine. S-Adenosyl-L-methionine + H+ <=> S-Adenosylmethioninamine + CO2 (R00178, EC 4.1.1.50). Catalysed by S-adenosylmethionine decarboxylase: Q786_00875.
(4) S-Adenosylmethioninamine + Putrescine <=> Spermidine. S-Adenosylmethioninamine + Putrescine <=> 5'-Methylthioadenosine + Spermidine (R01920, EC 2.5.1.16). Catalysed by spermidine synthase: Q786_00880.

Reaction sequence 52:
(1) D-Ribulose 5-phosphate <=> D-Arabinose 5-phosphate. D-Arabinose 5-phosphate <=> D-Ribulose 5-phosphate (R01530, EC 5.3.1.13). Catalysed by arabinose-5-phosphate isomerase: Q786_16160.
(2) D-Arabinose 5-phosphate <=> 3-Deoxy-D-manno-octulosonate 8-phosphate. 3-Deoxy-D-manno-octulosonate 8-phosphate + Orthophosphate <=> Phosphoenolpyruvate + D-Arabinose 5-phosphate + H2O (R03254, EC 2.5.1.55). Catalysed by 2-dehydro-3-deoxyphosphooctonate aldolase (KDO 8-P synthase): Q786_06335.
(3) 3-Deoxy-D-manno-octulosonate 8-phosphate <=> 3-Deoxy-D-manno-octulosonate. 3-Deoxy-D-manno-octulosonate 8-phosphate + H2O <=> 3-Deoxy-D-manno-octulosonate + Orthophosphate (R03350, EC 3.1.3.45). Catalysed by 3-deoxy-D-manno-octulosonate 8-phosphate phosphatase (KDO 8-P phosphatase): Q786_16165.
(4) 3-Deoxy-D-manno-octulosonate <=> CMP-3-deoxy-D-manno-octulosonate. CTP + 3-Deoxy-D-manno-octulosonate <=> Diphosphate + CMP-3-deoxy-D-manno-octulosonate (R03351, EC 2.7.7.38). Catalysed by 3-deoxy-manno-octulosonate cytidylyltransferase (CMP-KDO synthetase): Q786_04615.

Reaction sequence 53 (genes listed for only part of it):
(1) L-Histidine <=> Urocanate. L-Histidine <=> Urocanate + Ammonia (R01168, EC 4.3.1.3). Catalysed by histidine ammonia-lyase: Q786_03840.
(2) Urocanate <=> 4-Imidazolone-5-propanoate. 4-Imidazolone-5-propanoate <=> Urocanate + H2O (R02914, EC 4.2.1.49). Catalysed by urocanate hydratase: Q786_03835.
(3) 4-Imidazolone-5-propanoate <=> N-Formimino-L-glutamate. 4-Imidazolone-5-propanoate + H2O <=> N-Formimino-L-glutamate (R02288, EC 3.5.2.7). Catalysed by imidazolonepropionase: Q786_03820.
(4) N-Formimino-L-glutamate <=> N-Formyl-L-glutamate. Reaction R02286. No gene is listed for this step.
(5) N-Formyl-L-glutamate <=> L-Glutamate. Reaction R00525. No gene is listed for this step.
  Alternative to steps 4-5: N-Formimino-L-glutamate <=> L-Glutamate. N-Formimino-L-glutamate + H2O <=> L-Glutamate + Formamide (R02285, EC 3.5.3.8). Catalysed by formiminoglutamase: Q786_03825.

Reaction sequence 54:
(1) Sulfate <=> Adenylyl sulfate. ATP + Sulfate <=> Diphosphate + Adenylyl sulfate (R00529, EC 2.7.7.4). Catalysed by sulfate adenylyltransferase subunit 1: cysN (Q786_14140); sulfate adenylyltransferase subunit 2: Q786_14145.
(2) Adenylyl sulfate <=> 3'-Phosphoadenylyl sulfate. ATP + Adenylyl sulfate <=> ADP + 3'-Phosphoadenylyl sulfate (R00509, EC 2.7.1.25). Catalysed by adenylylsulfate kinase: Q786_14135.
(3) 3'-Phosphoadenylyl sulfate <=> Sulfite. Thioredoxin + 3'-Phosphoadenylyl sulfate <=> Thioredoxin disulfide + Sulfite + Adenosine 3',5'-bisphosphate (R02021, EC 1.8.4.8). Catalysed by phosphoadenosine phosphosulfate reductase: Q786_14200.
(4) Sulfite <=> Hydrogen sulfide. Hydrogen sulfide + 3 NADP+ + 3 H2O <=> Sulfite + 3 NADPH + 3 H+ (R00858, EC 1.8.1.2). Catalysed by sulfite reductase (NADPH) flavoprotein alpha-component: cysJ (Q786_14210); sulfite reductase (NADPH) hemoprotein beta-component: Q786_14205; anaerobic sulfite reductase subunit C: Q786_12625; anaerobic sulfite reductase subunit A: Q786_12615; anaerobic sulfite reductase subunit B: Q786_12620.

Reaction sequence 55:
(1) Glycine + Lipoylprotein <=> [Protein]-S8-aminomethyldihydrolipoyllysine + CO2 (R03425, EC 1.4.4.2). Catalysed by glycine cleavage system P protein (glycine dehydrogenase): Q786_14780.
(2) [Protein]-S8-aminomethyldihydrolipoyllysine + Tetrahydrofolate <=> Dihydrolipoylprotein + 5,10-Methylenetetrahydrofolate + Ammonia (R04125, EC 2.1.2.10). Catalysed by glycine cleavage system T protein (aminomethyltransferase): gcvT (Q786_14790).
(3) Dihydrolipoylprotein <=> Lipoylprotein. Dihydrolipoylprotein + NAD+ <=> Lipoylprotein + NADH + H+ (R03815, EC 1.8.1.4). Catalysed by dihydrolipoyl dehydrogenase: Q786_00780.
(4) From the substrate of step 2: Glycine + Tetrahydrofolate <=> Ammonia + 5,10-Methylenetetrahydrofolate. Glycine + Tetrahydrofolate + NAD+ <=> 5,10-Methylenetetrahydrofolate + Ammonia + CO2 + NADH + H+ (R01221, EC 1.4.1.27). Catalysed by glycine cleavage system P protein (glycine dehydrogenase): Q786_14780; dihydrolipoyl dehydrogenase: Q786_00780; glycine cleavage system T protein (aminomethyltransferase): gcvT; glycine cleavage system H protein: Q786_14785.

Reaction sequence 56:
(1) D-Galactose <=> alpha-D-Galactose (R10619, EC 5.1.3.3). Catalysed by aldose 1-epimerase: galM (Q786_03750), Q786_19705.
(2) alpha-D-Galactose <=> alpha-D-Galactose 1-phosphate. ATP + alpha-D-Galactose <=> ADP + alpha-D-Galactose 1-phosphate (R01092, EC 2.7.1.6). Catalysed by galactokinase: Q786_03755.
(3) alpha-D-Galactose 1-phosphate + UDP-glucose <=> UDP-alpha-D-galactose + D-Glucose 1-phosphate. UDP-glucose + alpha-D-Galactose 1-phosphate <=> D-Glucose 1-phosphate + UDP-alpha-D-galactose (R00955, EC 2.7.7.12). Catalysed by UDPglucose--hexose-1-phosphate uridylyltransferase: Q786_03760.
(4) UDP-alpha-D-galactose <=> UDP-glucose. UDP-glucose <=> UDP-alpha-D-galactose (R00291, EC 5.1.3.2). Catalysed by UDP-glucose 4-epimerase: Q786_03765.

Reaction sequence 57:
(1) 3-Methyl-2-oxobutanoic acid + Acetyl-CoA <=> alpha-Isopropylmalate. alpha-Isopropylmalate + CoA <=> Acetyl-CoA + 3-Methyl-2-oxobutanoic acid + H2O (R01213, EC 2.3.3.13). Catalysed by 2-isopropylmalate synthase: Q786_00570.
(2) alpha-Isopropylmalate => (2R,3S)-3-Isopropylmalate. alpha-Isopropylmalate <=> 2-Isopropylmaleate + H2O (R03968, EC 4.2.1.33). Catalysed by 3-isopropylmalate/(R)-2-methylmalate dehydratase large subunit: Q786_00560, Q786_01620; 3-isopropylmalate/(R)-2-methylmalate dehydratase small subunit: leuD (Q786_00555), Q786_01625. Then: (2R,3S)-3-Isopropylmalate <=> 2-Isopropylmaleate + H2O (R04001, EC 4.2.1.33). Catalysed by 3-isopropylmalate/(R)-2-methylmalate dehydratase large subunit: Q786_00560, Q786_01620; 3-isopropylmalate/(R)-2-methylmalate dehydratase small subunit: leuD, Q786_01625.
(3) (2R,3S)-3-Isopropylmalate <=> 4-Methyl-2-oxopentanoate. (2R,3S)-3-Isopropylmalate + NAD+ <=> (2S)-2-Isopropyl-3-oxosuccinate + NADH + H+ (R04426, EC 1.1.1.85). Catalysed by 3-isopropylmalate dehydrogenase: Q786_00565. Then: 4-Methyl-2-oxopentanoate + CO2 <=> (2S)-2-Isopropyl-3-oxosuccinate (R01652). Non-enzymatic.

Reaction sequence 58 (genes listed for only part of it):
(1) Acetyl-CoA <=> Malonyl-CoA. ATP + Acetyl-CoA + HCO3- <=> ADP + Orthophosphate + Malonyl-CoA (R00742, EC 6.4.1.2). Catalysed by acetyl-CoA carboxylase, biotin carboxylase subunit: Q786_16485; acetyl-CoA carboxylase carboxyl transferase subunit alpha: Q786_01220; acetyl-CoA carboxylase carboxyl transferase subunit beta: Q786_11680; acetyl-CoA carboxylase biotin carboxyl carrier protein: Q786_16480.
(2) Malonyl-CoA <=> Malonyl-[acyl-carrier protein]. Malonyl-CoA + Acyl-carrier protein <=> CoA + Malonyl-[acyl-carrier protein] (R01626, EC 2.3.1.39). Catalysed by [acyl-carrier-protein] S-malonyltransferase: Q786_09290.
(3) From the substrate of step 1: Acetyl-CoA <=> Acetyl-[acyl-carrier protein]. Reaction R01624. No gene is listed for this step.
(4) Acetyl-[acyl-carrier protein] + Malonyl-[acyl-carrier protein] <=> Acetoacetyl-[acp]. Reaction R04355 (Q786_11740, Q786_09275), as in step 1 of reaction sequence 1.
  Alternative to steps 3-4: Acetyl-CoA + Malonyl-[acyl-carrier protein] <=> Acetoacetyl-[acp]. Acetyl-CoA + Malonyl-[acyl-carrier protein] <=> Acetoacetyl-[acp] + CoA + CO2 (R10707, EC 2.3.1.180). Catalysed by 3-oxoacyl-[acyl-carrier-protein] synthase III: Q786_09295.

Reaction sequence 59:
(1) Pyruvate + Thiamin diphosphate => 2-(alpha-Hydroxyethyl)thiamine diphosphate. Pyruvate + Thiamin diphosphate <=> 2-(alpha-Hydroxyethyl)thiamine diphosphate + CO2 (R00014, EC 1.2.4.1, 2.2.1.6). Catalysed by pyruvate dehydrogenase E1 component: aceE (Q786_00770); acetolactate synthase I/II/III large subunit: Q786_00580, Q786_18610, Q786_19110; acetolactate synthase I/III small subunit: ilvH; acetolactate synthase II small subunit: ilvM.
(2) 2-(alpha-Hydroxyethyl)thiamine diphosphate + Enzyme N6-(lipoyl)lysine <=> [Dihydrolipoyllysine-residue acetyltransferase] S-acetyldihydrolipoyllysine + Thiamin diphosphate (R03270, EC 1.2.4.1). Catalysed by pyruvate dehydrogenase E1 component: aceE.
(3) [Dihydrolipoyllysine-residue acetyltransferase] S-acetyldihydrolipoyllysine => Acetyl-CoA + Enzyme N6-(dihydrolipoyl)lysine. Acetyl-CoA + Enzyme N6-(dihydrolipoyl)lysine <=> CoA + [Dihydrolipoyllysine-residue acetyltransferase] S-acetyldihydrolipoyllysine (R02569, EC 2.3.1.12). Catalysed by pyruvate dehydrogenase E2 component (dihydrolipoyllysine-residue acetyltransferase): aceF (Q786_00775).
  Alternative to steps 1-3: Pyruvate <=> Acetyl-CoA. Pyruvate + CoA + NAD+ <=> Acetyl-CoA + CO2 + NADH + H+ (R00209, EC 1.2.1.104). Catalysed by pyruvate dehydrogenase E1 component: aceE; dihydrolipoyl dehydrogenase: Q786_00780; pyruvate dehydrogenase E2 component (dihydrolipoyllysine-residue acetyltransferase): aceF. Alternatively: 2 Reduced ferredoxin + Acetyl-CoA + CO2 + 2 H+ <=> 2 Oxidized ferredoxin + Pyruvate + CoA (R01196, EC 1.2.7.1). Catalysed by pyruvate-ferredoxin/flavodoxin oxidoreductase: Q786_06950. Alternatively: Pyruvate + CoA + Oxidized flavodoxin <=> Acetyl-CoA + CO2 + Reduced flavodoxin (R10866, EC 1.2.8.1). Catalysed by pyruvate-ferredoxin/flavodoxin oxidoreductase: Q786_06950.
(4) Enzyme N6-(dihydrolipoyl)lysine <=> Enzyme N6-(lipoyl)lysine. Reaction R07618 (Q786_00780), as in step 6 of reaction sequence 5.

Reaction sequence 60:
(1) D-Glucose 1-phosphate <=> dTDP-glucose. dTTP + D-Glucose 1-phosphate <=> Diphosphate + dTDP-glucose (R02328, EC 2.7.7.24). Catalysed by glucose-1-phosphate thymidylyltransferase: Q786_10345.
(2) dTDP-glucose <=> dTDP-4-oxo-6-deoxy-D-glucose. dTDP-glucose <=> dTDP-4-oxo-6-deoxy-D-glucose + H2O (R06513, EC 4.2.1.46). Catalysed by dTDP-glucose 4,6-dehydratase: Q786_10355, Q786_19220.
(3) dTDP-4-oxo-6-deoxy-D-glucose <=> dTDP-4-dehydro-beta-L-rhamnose (R06514, EC 5.1.3.13). Catalysed by dTDP-4-dehydrorhamnose 3,5-epimerase: Q786_10340.
(4) dTDP-4-dehydro-beta-L-rhamnose <=> dTDP-L-rhamnose. dTDP-L-rhamnose + NADP+ <=> dTDP-4-dehydro-beta-L-rhamnose + NADPH + H+ (R02777, EC 1.1.1.133). Catalysed by dTDP-4-dehydrorhamnose reductase: Q786_10350.

Reaction sequence 61:
(1) Octanoyl-[acp] <=> [Lipoyl-carrier protein E2]-N6-octanoyl-L-lysine. Octanoyl-[acp] + Lipoyl-carrier protein E2 <=> [Lipoyl-carrier protein E2]-N6-octanoyl-L-lysine + Acyl-carrier protein (R12427, EC 2.3.1.181). Catalysed by lipoyl(octanoyl) transferase: Q786_03105.
(2) [Lipoyl-carrier protein E2]-N6-octanoyl-L-lysine <=> Enzyme N6-(dihydrolipoyl)lysine. [Lipoyl-carrier protein E2]-N6-octanoyl-L-lysine + [Fe-S] cluster scaffold protein carrying a [4Fe-4S]2+ cluster + 2 S-Adenosyl-L-methionine + 2 Reduced [2Fe-2S] ferredoxin + 8 H+ <=> Enzyme N6-(dihydrolipoyl)lysine + [Fe-S] cluster scaffold protein + 2 Hydrogen sulfide + 4 Fe2+ + 2 L-Methionine + 2 5'-Deoxyadenosine + 2 Oxidized [2Fe-2S] ferredoxin (R12423, EC 2.8.1.8). Catalysed by lipoyl synthase: Q786_03095.
(3) From the substrate of step 1: Octanoyl-[acp] <=> [Glycine cleavage system H]-N6-octanoyl-L-lysine. Octanoyl-[acp] + Glycine cleavage system H <=> [Glycine cleavage system H]-N6-octanoyl-L-lysine + Acyl-carrier protein (R12428, EC 2.3.1.181). Catalysed by lipoyl(octanoyl) transferase: Q786_03105.
(4) [Glycine cleavage system H]-N6-octanoyl-L-lysine <=> Dihydrolipoylprotein. [Glycine cleavage system H]-N6-octanoyl-L-lysine + [Fe-S] cluster scaffold protein carrying a [4Fe-4S]2+ cluster + 2 S-Adenosyl-L-methionine + 2 Reduced [2Fe-2S] ferredoxin + 8 H+ <=> Dihydrolipoylprotein + [Fe-S] cluster scaffold protein + 2 Hydrogen sulfide + 4 Fe2+ + 2 L-Methionine + 2 5'-Deoxyadenosine + 2 Oxidized [2Fe-2S] ferredoxin (R12424, EC 2.8.1.8). Catalysed by lipoyl synthase: Q786_03095.

Reaction sequence 62:
(1) 5-(2-Hydroxyethyl)-4-methylthiazole <=> 4-Methyl-5-(2-phosphooxyethyl)thiazole. ATP + 5-(2-Hydroxyethyl)-4-methylthiazole <=> ADP + 4-Methyl-5-(2-phosphooxyethyl)thiazole (R04448, EC 2.7.1.50). Catalysed by hydroxyethylthiazole kinase: Q786_10650.
(2) New starting compound: 4-Amino-5-hydroxymethyl-2-methylpyrimidine <=> 4-Amino-2-methyl-5-(phosphooxymethyl)pyrimidine. ATP + 4-Amino-5-hydroxymethyl-2-methylpyrimidine <=> ADP + 4-Amino-2-methyl-5-(phosphooxymethyl)pyrimidine (R03471, EC 2.7.1.49). Catalysed by hydroxymethylpyrimidine/phosphomethylpyrimidine kinase: Q786_10645.
(3) 4-Amino-2-methyl-5-(phosphooxymethyl)pyrimidine <=> 4-Amino-5-hydroxymethyl-2-methylpyrimidine diphosphate. Reaction R04509 (Q786_10645), as in step 7 of reaction sequence 19.
(4) 4-Amino-5-hydroxymethyl-2-methylpyrimidine diphosphate + 4-Methyl-5-(2-phosphooxyethyl)thiazole <=> Thiamin monophosphate. 4-Amino-5-hydroxymethyl-2-methylpyrimidine diphosphate + 4-Methyl-5-(2-phosphooxyethyl)thiazole <=> Diphosphate + Thiamin monophosphate (R03223, EC 2.5.1.3). Catalysed by thiamine-phosphate pyrophosphorylase: Q786_20390.

Reaction sequence 63:
(1) D-Glucose 1-phosphate <=> dTDP-glucose. Reaction R02328 (Q786_10345), as in step 1 of reaction sequence 60.
(2) dTDP-glucose <=> dTDP-4-oxo-6-deoxy-D-glucose. Reaction R06513 (Q786_10355, Q786_19220), as in step 2 of reaction sequence 60.
(3) dTDP-4-oxo-6-deoxy-D-glucose <=> dTDP-4-amino-4,6-dideoxy-D-galactose. dTDP-4-amino-4,6-dideoxy-D-galactose + 2-Oxoglutarate <=> dTDP-4-oxo-6-deoxy-D-glucose + L-Glutamate (R04438, EC 2.6.1.59). Catalysed by dTDP-4-amino-4,6-dideoxygalactose transaminase: Q786_19235.
(4) dTDP-4-amino-4,6-dideoxy-D-galactose <=> dTDP-4-acetamido-4,6-dideoxy-alpha-D-galactose. Acetyl-CoA + dTDP-4-amino-4,6-dideoxy-D-galactose <=> CoA + dTDP-4-acetamido-4,6-dideoxy-alpha-D-galactose (R10142, EC 2.3.1.210). Catalysed by dTDP-4-amino-4,6-dideoxy-D-galactose acyltransferase: Q786_19230.

Reaction sequence 64:
(1) 3-Phospho-D-glycerate <=> 3-Phosphonooxypyruvate. 3-Phospho-D-glycerate + NAD+ <=> 3-Phosphonooxypyruvate + NADH + H+ (R01513, EC 1.1.1.95). Catalysed by D-3-phosphoglycerate dehydrogenase / 2-oxoglutarate reductase: Q786_14830.
(2) 3-Phosphonooxypyruvate <=> O-Phospho-L-serine. O-Phospho-L-serine + 2-Oxoglutarate <=> 3-Phosphonooxypyruvate + L-Glutamate (R04173, EC 2.6.1.52). Catalysed by phosphoserine aminotransferase: Q786_04560.
(3) O-Phospho-L-serine <=> L-Serine. O-Phospho-L-serine + H2O <=> L-Serine + Orthophosphate (R00582, EC 3.1.3.3). Catalysed by phosphoserine phosphatase: Q786_22670.

Reaction sequence 65:
(1) Chorismate <=> Prephenate (R01715, EC 5.4.99.5). Catalysed by chorismate mutase: Q786_08915; chorismate mutase / prephenate dehydratase: pheA (Q786_12930); chorismate mutase / prephenate dehydrogenase: tyrA (Q786_12940).
(2) Prephenate <=> Phenylpyruvate. Prephenate <=> Phenylpyruvate + H2O + CO2 (R01373, EC 4.2.1.51). Catalysed by chorismate mutase / prephenate dehydratase: pheA.
(3) Phenylpyruvate <=> L-Phenylalanine. L-Phenylalanine + 2-Oxoglutarate <=> Phenylpyruvate + L-Glutamate (R00694, EC 2.6.1.1, 2.6.1.57, 2.6.1.9). Catalysed by aspartate aminotransferase: Q786_04665; histidinol-phosphate aminotransferase: Q786_10235; aromatic-amino-acid transaminase: Q786_20845.

Reaction sequence 66:
(1) Chorismate <=> Prephenate. Reaction R01715 (Q786_08915, pheA, tyrA), as in step 1 of reaction sequence 65.
(2) Prephenate <=> 3-(4-Hydroxyphenyl)pyruvate. Prephenate + NAD+ <=> 3-(4-Hydroxyphenyl)pyruvate + CO2 + NADH + H+ (R01728, EC 1.3.1.12). Catalysed by chorismate mutase / prephenate dehydrogenase: tyrA.
(3) 3-(4-Hydroxyphenyl)pyruvate <=> L-Tyrosine. L-Tyrosine + 2-Oxoglutarate <=> 3-(4-Hydroxyphenyl)pyruvate + L-Glutamate (R00734, EC 2.6.1.1, 2.6.1.57, 2.6.1.9). Catalysed by aspartate aminotransferase: Q786_04665; histidinol-phosphate aminotransferase: Q786_10235; aromatic-amino-acid transaminase: Q786_20845.

Reaction sequence 67:
(1) L-Glutamate <=> L-Glutamyl 5-phosphate. ATP + L-Glutamate <=> ADP + L-Glutamyl 5-phosphate (R00239, EC 2.7.2.11). Catalysed by glutamate 5-kinase: Q786_01590.
(2) L-Glutamyl 5-phosphate <=> L-Glutamate 5-semialdehyde. L-Glutamate 5-semialdehyde + Orthophosphate + NADP+ <=> L-Glutamyl 5-phosphate + NADPH + H+ (R03313, EC 1.2.1.41). Catalysed by glutamate-5-semialdehyde dehydrogenase: Q786_01595.
(3) L-Glutamate 5-semialdehyde <=> (S)-1-Pyrroline-5-carboxylate. L-Glutamate 5-semialdehyde <=> (S)-1-Pyrroline-5-carboxylate + H2O (R03314). Non-enzymatic.
(4) (S)-1-Pyrroline-5-carboxylate <=> L-Proline. L-Proline + NADP+ <=> (S)-1-Pyrroline-5-carboxylate + NADPH + H+ (R01251, EC 1.5.1.2). Catalysed by pyrroline-5-carboxylate reductase: Q786_01900.

Reaction sequence 68:
(1) alpha-D-Glucose <=> alpha-D-Glucose 6-phosphate. Reaction R01786 (glk), as in step 1 of reaction sequence 10.
(2) alpha-D-Glucose 6-phosphate <=> D-Glucose 1-phosphate. D-Glucose 1-phosphate <=> alpha-D-Glucose 6-phosphate (R00959, EC 5.4.2.2). Catalysed by phosphoglucomutase: Q786_03435.

This pathway is Metabolic pathways - Salmonella enterica subsp. enterica serovar Agona 24249.
KEGG pathway sens01100
